SRR9220424.asm1 (Gibbons-Lab/2021_microbiome_course_data): genome-scale metabolic model of an organism or community that the file does not name
File SRR9220424.asm1.xml.gz in the GitHub repository Gibbons-Lab/2021_microbiome_course_data.
Description: This model was built with CarveMe version 1.5.1

The model has 2424 reactions, 1472 metabolites and 804 genes. Metabolites by compartment: cytosol 973, extracellular space 260, periplasm 239.
The model file names no subsystems; reactions are grouped by the subsystem or pathway that their identifiers have in BiGG, VMH, KEGG or MetaCyc, so a group may be only a fragment of its pathway.

Subsystems (reactions, genes):
- Exchange and demand reactions: 257, 0
- Transport, Inner Membrane: 203, 116
- Transport: 162, 157
- Alternate Carbon Metabolism: 127, 111
- Cofactor and Prosthetic Group Biosynthesis: 122, 100
- Glycerophospholipid metabolism: 117, 19
- Nucleotide Salvage Pathway: 95, 67
- Transport, Outer Membrane Porin: 88, 3
- PHAs Metabolism: 70, 2
- Transport, extracellular: 51, 39
- Amino Acid Metabolism: 46, 26
- Cell Envelope Biosynthesis: 46, 26
- Inorganic Ion Transport and Metabolism: 46, 44
- Arginine and proline metabolism: 42, 30
- Reactions with no subsystem: 34, 35
- Glycolysis / Gluconeogenesis: 31, 46
- Purine and Pyrimidine Biosynthesis: 28, 30
- Nucleotide Metabolism: 27, 14
- Transport, Outer Membrane: 26, 1
- Methionine Metabolism: 24, 21
- Tyrosine, Tryptophan, and Phenylalanine Metabolism: 24, 30
- Pyrimidine metabolism: 21, 7
- Oxidative Phosphorylation: 20, 23
- Murein Recycling: 19, 20
- Pyruvate metabolism: 19, 29
- Valine, leucine, and isoleucine metabolism: 19, 18
- Nitrogen metabolism: 19, 16
- Cofactor and Prosthetic Group Metabolism: 19, 21
- Amino acids and related molecules: 17, 12
- Cysteine Metabolism: 16, 17
- Carbohydrates and related molecules: 16, 11
- Threonine and Lysine Metabolism: 16, 22
- Fatty Acid Metabolism: 16, 3
- Pentose phosphate pathway: 15, 21
- Folate Metabolism: 15, 13
- Butanoate metabolism: 14, 12
- Citric Acid Cycle: 14, 23
- Transport, solvent extrusion: 14, 2
- Histidine metabolism: 14, 12
- Starch and sucrose metabolism: 12, 12
- Purine metabolism: 12, 7
- ATP-driven transport: 12, 19
- Glycine and Serine Metabolism: 11, 16
- Fructose and mannose metabolism: 10, 11
- Secondary transporters: 10, 9
- Xenobiotic tolerance: 10, 2
- Murein Biosynthesis: 10, 9
- Carbohydrate Metabolism: 9, 7
- Transport, ABC system: 8, 11
- Alanine and Aspartate Metabolism: 8, 10
- Aromatic Compound degradation: 8, 4
- Alternate Carbon and Nitrogen source, Amines and Polyamines Metabolism: 8, 3
- Iron uptake and metabolism: 8, 2
- Metabolite Repair: 8, 2
- Vitamins and Cofactor Biosynthesis: 7, 4
- Transport of unknown mechanism: 7, 0
- Galactose metabolism: 7, 8
- Terpenoid backbone biosynthesis: 7, 3
- Mannan Metabolism: 7, 1
- Lipid Metabolism: 7, 4
- Aromatic Compounds Degradation, Nicotinic acid pathway: 6, 2
- Methylglyoxal Metabolism: 6, 7
- Membrane Lipid Metabolism: 6, 11
- Pyrimidine catabolism: 6, 5
- Polyprenyl Metabolism: 6, 2
- Glutamate metabolism: 6, 12
- Central Metabolism: 5, 4
- Energy Production and Conversion: 5, 6
- Nucleotides: 5, 4
- Coenzymes and prosthetic groups: 5, 5
- Phenylalanine, tyrosine and tryptophan biosynthesis: 5, 6
- Glycine, serine and threonine metabolism: 5, 5
- Oxidoreduction of electron transfer metabolites: 5, 11
- Glyoxylate Metabolism: 5, 4
- Fatty acid activation: 5, 1
- Valine, leucine and isoleucine degradation: 5, 4
- Anaplerotic Reactions: 5, 3
- Other Amino Acid Metabolism: 4, 4
- Selenoamino acid metabolism: 4, 4
- Tryptophan metabolism: 4, 3
- PEP-dependent transporter: 4, 5
- Folate biosynthesis: 4, 2
- Glyoxylate and dicarboxylate metabolism: 4, 7
- NAD Metabolism: 4, 3
- Fatty acid synthesis: 4, 6
- Xylan Metabolism: 4, 2
- 1 2 Propanediol Catabolism: 3, 4
- Ubiquinone and other terpenoid-quinone biosynthesis: 3, 0
- Pentose and glucuronate interconversions: 3, 3
- Amino acid metabolism: Valine, Leucine and Isoleucine biosynthesis: 3, 3
- Riboflavin metabolism: 3, 4
- Lysine biosynthesis: 3, 3
- Thiamine metabolism: 3, 2
- Purine metabolism (De novo): 3, 3
- Glycerolipid metabolism: 3, 6
- Redox Metabolism: 3, 4
- Vitamin B12 and protoheme metabolism: 3, 1
- Nicotinate and nicotinamide metabolism: 3, 2
- Membrane bioenergetics: 3, 2
- Lipids: 3, 4
- Cell Wall/Membrane/Envelope Metabolism: 3, 3
- Inositol phosphate metabolism: 3, 2
- Nucleotides and nucleic acids: 3, 2
- Alternate Carbon: 2, 2
- Pantothenate and CoA biosynthesis: 2, 1
- aminophosphonate metabolism: 2, 1
- Stickland Reaction: 2, 2
- beta-Alanine metabolism: 2, 3
- Sulfur metabolism: 2, 3
- Alternate Carbon and Nitrogen source, Dipeptide Metabolism: 2, 1
- Aromatic Compounds Degradation, Phenylacetyl CoA Catabolom: 2, 1
- Alternate Carbon and Nitrogen source, D Amino acids Metabolism: 2, 1
- Fatty Acid Degradation: 2, 1
- Phosphate and sulfur: 2, 0
- One carbon pool by folate: 2, 2
- Glucan Metabolism: 2, 2
- Calvin cycle/Pentose phosphate pathway: 2, 1
- Nitrite metabolism: 2, 2
- Propanoate metabolism: 2, 1
- Mannitol Metabolism: 2, 1
- Channel-type facilitator: 2, 4
- Biomass and maintenance functions: 2, 3
- TCA cycle: 2, 5
- Phenylalanine metabolism: 2, 1
- Phosphonate and phosphate metabolism: 2, 1
- Inorganic polyphosphates metabolism: 2, 1
- Aminosugar metabolism: 2, 3
- Aromatic Acid Breakdown: 1, 1
- Cofactor and Prosthetic Group Biosynthesis, Thiamine Metabolism: 1, 0
- Aminosugars metabolism: 1, 1
- Alternate Carbon, Butanediol Metabolism: 1, 1
- Vitamins & Cofactor Biosynthesis: 1, 0
- Amino acid metabolism: Cysteine and Methionine metabolism: 1, 1
- IMP Biosynthesis: 1, 1
- Lysine degradation: 1, 0
- Alanine, aspartate and glutamate metabolism: 1, 1
- Cofactor and Prosthetic Group Biosynthesis, Pantothenate and CoA Biosynthesis: 1, 1
- Cell Envelope Biosynthesis, Cellulose Metabolism: 1, 1
- ROS Detoxification: 1, 1
- Cellulose Metabolism: 1, 1
- Other function: 1, 1
- Carbon metabolism: 1, 2
- Pyrimidine Biosynthesis: 1, 1
- Methane metabolism: 1, 4
- Energy Metabolism: 1, 1
- Cholesterol metabolism: 1, 2
- Hydrogen production: 1, 2
- Teichoic acid biosynthesis: 1, 1
- Sulfite metabolism: 1, 0
- Citrate cycle (TCA cycle): 1, 1
- Fatty acid elongation: 1, 4
- Laminarine Metabolism: 1, 2
- Lysine metabolism: 1, 1
- Membrane Metabolism: 1, 1
- Photosynthesis: 1, 1
- Inositol Metabolism: 1, 1
- Cofactor biosynthesis: Folate biosynthesis: 1, 1
- Other: 1, 0
- ORN transport: 1, 1
- Porphyrin and chlorophyll metabolism: 1, 1
- Gluconeogenesis: 1, 0
- CoA Biosynthesis: 1, 1
- Translation: 1, 2
- Vitamin B6 metabolism: 1, 1
- Raffinose Metabolism: 1, 2
- Alternate Carbon source: 1, 1
- Thiamin Biosynthesis: 1, 1
- Amino sugar and nucleotide sugar metabolism: 1, 1
- Peptidoglycan Metabolism: 1, 0
- UREA CYCLE: 1, 6

Biomass reaction Biomass reaction: 0.000223 10-Formyltetrahydrofolate + 0.513689 L-Alanine + 0.000223 S-Adenosyl-L-methionine + 0.295792 L-Arginine + 0.241055 L-Asparagine + 0.241055 L-Aspartate + 54.1248 ATP + 0.005205 Calcium + 0.005205 Chloride + 0.000576 Coenzyme A + 0.0001 Co2+ + 0.133508 CTP + 0.000709 Copper + 0.09158 L-Cysteine + 0.026166 DATP + 0.027017 DCTP + 0.027017 DGTP + 0.026166 DTTP + 0.000223 Flavin adenine dinucleotide oxidized + 0.006715 Fe2+ + 0.007808 Iron (Fe3+) + 0.26316 L-Glutamine + 0.26316 L-Glutamate + 0.612638 Glycine + 0.215096 GTP + 48.6015 H2O + 0.094738 L-Histidine + 0.290529 L-Isoleucine + 0.195193 Potassium + 0.450531 L-Leucine + 0.343161 L-Lysine + 0.153686 L-Methionine + 0.008675 Magnesium + 0.000223 5,10-Methylenetetrahydrofolate + 0.000691 Manganese + 0.0001 Menaquinol 8 + 0.001831 Nicotinamide adenine dinucleotide + 0.000447 Nicotinamide adenine dinucleotide phosphate + 0.185265 L-Phenylalanine + 0.221055 L-Proline + 0.000223 Pyridoxal 5'-phosphate + 0.000223 Riboflavin C17H20N4O6 + 0.215792 L-Serine + 0.004338 Sulfate + 0.000223 5,6,7,8-Tetrahydrofolate + 0.000223 Thiamine diphosphate + 0.253687 L-Threonine + 0.056843 L-Tryptophan + 0.137896 L-Tyrosine + 0.1 Undecaprenyl-diphospho-N-acetylmuramoyl-(N-acetylglucosamine)-L-ala-D-glu-meso-2,6-diaminopimeloyl-D-ala-D-ala + 0.144104 UTP + 0.423162 L-Valine + 0.000341 Zinc => 53.95 ADP + 53.95 H+ + 53.9457 Phosphate + 0.773903 Diphosphate